Bacteroides_59 (cgj-tang/MAMBO_MCMC_run): Histidine metabolism
Organism: an organism or community that the file does not name
10 reactions and 8 genes.
The model file names no subsystems; reactions are grouped by the subsystem or pathway that their identifiers have in BiGG, VMH, KEGG or MetaCyc, so a group may be only a fragment of its pathway.

reaction | equation | compartment | EC | gene rule | PMID
L-Histidinol-phosphate phosphohydrolase | H2O + L-histidinol-phosphate → Phosphate + H+ + L-Histidinol | cytosol_0 | 3.1.3.15 | kb|g.1678.peg.1155 | -
L-Histidinol:NAD+ oxidoreductase | NAD + L-Histidinol ⇌ NADH + H+ + L-Histidinal | cytosol_0 | 1.1.1.23 | kb|g.1678.peg.1907 | -
L-Histidinal:NAD+ oxidoreductase | H2O + NAD + L-Histidinal → NADH + 2 H+ + L-Histidine | cytosol_0 | 1.1.1.23 | kb|g.1678.peg.1907 | -
5-Amino-2-oxopentanoate:2-oxoglutarate aminotransferase | 2-Oxoglutarate + L-histidinol-phosphate ⇌ L-Glutamate + imidazole acetol-phosphate | cytosol_0 | 2.6.1.9 | (kb|g.1678.peg.1044) and unknown gene | -
1-(5-Phospho-D-ribosyl)-ATP:pyrophosphate phosphoribosyl-transferase | ATP + PRPP → PPi + Phosphoribosyl-ATP | cytosol_0 | 2.4.2.17 | kb|g.1678.peg.1761 | -
Phosphoribosyl-ATP pyrophosphohydrolase | H2O + Phosphoribosyl-ATP → PPi + Phosphoribosyl-AMP | cytosol_0 | 3.6.1.31 | (kb|g.1678.peg.3050) and (kb|g.1678.peg.3050) | -
1-(5-phospho-D-ribosyl)-AMP 1,6-hydrolase | H2O + Phosphoribosyl-AMP ⇌ phosphoribosylformiminoaicar-phosphate | cytosol_0 | 3.5.4.19 | (kb|g.1678.peg.3050) and (kb|g.1678.peg.3050) | -
N-(5'-Phospho-D-ribosylformimino)-5-amino-1- | phosphoribosylformiminoaicar-phosphate ⇌ phosphoribulosylformimino-AICAR-phosphate | cytosol_0 | 5.3.1.16 | kb|g.1678.peg.3161 | -
Imidazole-glycerol-3-phosphate synthase | L-Glutamine + phosphoribulosylformimino-AICAR-phosphate → L-Glutamate + H+ + D-erythro-imidazol-glycerol-phosphate + AICAR | cytosol_0 | 2.4.2.-, 4.1.3.-, 4.3.2.10 | (kb|g.1678.peg.3284) and (kb|g.1678.peg.3592) | -
D-erythro-1-(Imidazol-4-yl)glycerol 3-phosphate hydro-lyase | D-erythro-imidazol-glycerol-phosphate → H2O + imidazole acetol-phosphate | cytosol_0 | 4.2.1.19 | kb|g.1678.peg.1155 | -

Genes: kb|g.1678.peg.1155, kb|g.1678.peg.3050, kb|g.1678.peg.3161, kb|g.1678.peg.1044, kb|g.1678.peg.1907, kb|g.1678.peg.1761, kb|g.1678.peg.3284, kb|g.1678.peg.3592